Nucleotide Salvage Pathway in an organism or community that the file does not name
Subsystem of SRR9274739.asm1 (Gibbons-Lab/2021_microbiome_course_data), a genome-scale metabolic model of an organism or community that the file does not name. It holds 116 reactions and 64 genes.
The model file names no subsystems; reactions are grouped by the subsystem or pathway that their identifiers have in BiGG, VMH, KEGG or MetaCyc, so a group may be only a fragment of its pathway.

- 3 CMP + H2O -> Cytidine + Phosphate in the periplasm. 3'-nucleotidase (CMP) (periplasm) (EC 3.1.3.6), encoded by k141_128_12.
- 3 AMP + H2O -> Adenosine + Phosphate in the periplasm. 3'-nucleotidase (AMP) (periplasm) (EC 3.1.3.6), encoded by k141_128_12.
- AMP + ATP <-> 2 ADP in the cytosol. Adenylate kinase (EC 2.7.4.3), encoded by k141_158_10.
- AMP + GTP <-> ADP + GDP in the cytosol. Adentylate kinase (GTP) (EC 2.7.4.10, 2.7.4.4), encoded by k141_158_10.
- ATP -> CAMP + Diphosphate in the cytosol. Adenylate cyclase (EC 4.6.1.1), no gene assigned.
- CAMP + H2O -> AMP + H+ in the cytosol. 3',5'-cyclic-nucleotide phosphodiesterase (EC 3.1.4.17, 3.1.4.53), encoded by k141_100_10.
- ADPribose + H2O -> AMP + 2 H+ + Alpha-D-Ribose 5-phosphate in the cytosol. ADPribose diphosphatase (EC 3.6.1.13), encoded by k141_25_2 or k141_28_20.
- AMP + H2O -> Adenine + Alpha-D-Ribose 5-phosphate in the cytosol. AMP nucleosidase (EC 3.2.2.4), encoded by k141_154_106.
- Adenine + H2O + H+ -> Hypoxanthine + Ammonium in the cytosol. Adenine deaminase (EC 3.5.4.2), encoded by k141_146_15.
- Hypoxanthine + 5-Phospho-alpha-D-ribose 1-diphosphate -> IMP + Diphosphate in the cytosol. Hypoxanthine phosphoribosyltransferase (Hypoxanthine) (EC 2.4.2.8), encoded by k141_158_11.
- H2O + IMP -> Inosine + Phosphate in the cytosol. 5'-nucleotidase (IMP) (EC 3.1.3.5, 3.1.3.99), encoded by k141_128_12.
- Inosine + Phosphate <-> Hypoxanthine + Alpha-D-Ribose 1-phosphate in the cytosol. Purine-nucleoside phosphorylase (Inosine) (EC 2.4.2.1, 2.4.2.15), encoded by k141_35_59 or k141_87_7.
- Deoxyinosine + Phosphate <-> 2-Deoxy-D-ribose 1-phosphate + Hypoxanthine in the cytosol. Purine-nucleoside phosphorylase (Deoxyinosine) (EC 2.4.2.1, 2.4.2.4), encoded by k141_35_59 or k141_87_7.
- Deoxyuridine + Phosphate <-> 2-Deoxy-D-ribose 1-phosphate + Uracil in the cytosol. Deoxyuridine phosphorylase (EC 2.4.2.1, 2.4.2.2, 2.4.2.3, 2.4.2.4), encoded by k141_35_59 or k141_87_7.
- Deoxyadenosine + Phosphate <-> 2-Deoxy-D-ribose 1-phosphate + Adenine in the cytosol. Purine-nucleoside phosphorylase (Deoxyadenosine) (EC 2.4.2.1), encoded by k141_35_59 or k141_87_7.
- Deoxyguanosine + Phosphate <-> 2-Deoxy-D-ribose 1-phosphate + Guanine in the cytosol. Purine-nucleoside phosphorylase (Deoxyguanosine) (EC 2.4.2.1, 2.4.2.4), encoded by k141_35_59 or k141_87_7.
- Phosphate + Thymidine <-> 2-Deoxy-D-ribose 1-phosphate + Thymine in the cytosol. Thymidine phosphorylase (EC 2.4.2.2, 2.4.2.4), encoded by k141_35_59.
- Guanine + H2O + H+ -> Ammonium + Xanthine in the cytosol. Guanine deaminase (EC 3.5.4.3), encoded by k141_128_1.
- Phosphate + Xanthosine <-> Alpha-D-Ribose 1-phosphate + Xanthine in the cytosol. Purine-nucleoside phosphorylase (Xanthosine) (EC 2.4.2.-, 2.4.2.1), encoded by k141_35_59 or k141_87_7.
- Adenosine + Phosphate <-> Adenine + Alpha-D-Ribose 1-phosphate in the cytosol. Purine-nucleoside phosphorylase (Adenosine) (EC 2.4.2.1), encoded by k141_35_59 or k141_87_7.
- Adenine + 5-Phospho-alpha-D-ribose 1-diphosphate -> AMP + Diphosphate in the cytosol. Adenine phosphoribosyltransferase (EC 2.4.2.7, 2.4.2.8), encoded by k141_117_4 or k141_158_11 or k141_49_112.
- Guanosine + Phosphate <-> Guanine + Alpha-D-Ribose 1-phosphate in the cytosol. Purine-nucleoside phosphorylase (Guanosine) (EC 2.4.2.1, 2.4.2.15), encoded by k141_35_59 or k141_87_7.
- Guanine + 5-Phospho-alpha-D-ribose 1-diphosphate -> GMP + Diphosphate in the cytosol. Guanine phosphoribosyltransferase (EC 2.4.2.22, 2.4.2.7, 2.4.2.8), encoded by k141_117_4 or k141_158_11 or k141_49_112.
- ATP + GMP <-> ADP + GDP in the cytosol. Guanylate kinase (GMP:ATP) (EC 2.7.4.8), encoded by k141_158_48.
- GMP + H2O -> Guanosine + Phosphate in the cytosol. 5'-nucleotidase (GMP) (EC 3.1.3.5), encoded by k141_128_12 or k141_16_90.
- 5-Phospho-alpha-D-ribose 1-diphosphate + Xanthine -> Diphosphate + Xanthosine 5'-phosphate in the cytosol. Xanthine phosphoribosyltransferase (EC 2.4.2.22, 2.4.2.8), encoded by k141_107_19 or k141_158_11.
- H2O + Xanthosine 5'-phosphate -> Phosphate + Xanthosine in the cytosol. 5'-nucleotidase (XMP) (EC 3.1.3.5), encoded by k141_128_12 or k141_16_90.
- 5,6-dihydrouracil + Nicotinamide adenine dinucleotide <-> H+ + Nicotinamide adenine dinucleotide - reduced + Uracil in the cytosol. Dihydrouracil dehydrogenase (NAD) (EC 1.3.1.1), encoded by k141_24_4.
- 5-Phospho-alpha-D-ribose 1-diphosphate + Uracil -> Diphosphate + UMP in the cytosol. Uracil phosphoribosyltransferase (EC 2.4.2.9), encoded by k141_117_54.
- H2O + UMP -> Phosphate + Uridine in the cytosol. 5'-nucleotidase (UMP) (EC 3.1.3.5), encoded by k141_128_12 or k141_16_90.
- ATP + Uridine -> ADP + H+ + UMP in the cytosol. Uridine kinase  ATPUridine (EC 2.7.1.213, 2.7.1.48), encoded by k141_120_12 or k141_42_35.
- ATP + UMP <-> ADP + UDP in the cytosol. UMP kinase (EC 2.7.4.14, 2.7.4.22, 2.7.4.4), encoded by k141_128_53 or k141_142_67 or k141_28_16 or (k141_128_53 and k141_142_67).
- GTP + Uridine -> GDP + H+ + UMP in the cytosol. Uridine kinase (GTP:Uridine) (EC 2.7.1.48), encoded by k141_120_12 or k141_42_35.
- 2 ATP + H+ -> P1,P4-Bis(5'-adenosyl) tetraphosphate + Diphosphate in the cytosol. Ap4A synthetase (EC 2.7.7), encoded by k141_120_97 or k141_77_23.
- P1,P4-Bis(5'-adenosyl) tetraphosphate + H2O -> 2 ADP + 2 H+ in the cytosol. Ap4A hydrolase (EC 3.6.1.41), no gene assigned.
- ATP + H2O + H+ -> ITP + Ammonium in the cytosol. ATP amine hydrolysis (spontaneous) (EC 3.5.4.17, 3.5.4.18), spontaneous (no gene).
- AMP + ITP <-> ADP + IDP in the cytosol. Adentylate kinase (ITP), encoded by k141_158_10.
- H2O + ITP -> H+ + IDP + Phosphate in the cytosol. Nucleoside-triphosphatase (ITP) (EC 3.6.1.5), encoded by k141_128_61.
- H2O + ITP -> H+ + IMP + Diphosphate in the cytosol. Nucleoside triphosphate pyrophosphorylase (itp) (EC 3.6.1.-, 3.6.1.8, 3.6.1.9), encoded by k141_49_44 or k141_67_21.
- Cytosine + H2O + H+ -> Ammonium + Uracil in the cytosol. Cytosine deaminase (EC 3.5.4.1), encoded by k141_128_46.
- ATP + CMP <-> ADP + CDP in the cytosol. Cytidylate kinase (CMP) (EC 2.7.4.14, 2.7.4.25), encoded by k141_142_67 or k141_28_16.
- ATP + CDP <-> ADP + CTP in the cytosol. Nucleoside-diphosphate kinase (ATP:CDP) (EC 2.7.4.6), encoded by k141_158_10 or k141_1_13.
- CTP + H2O -> CDP + H+ + Phosphate in the cytosol. Nucleoside-triphosphatase (CTP) (EC 3.6.1.15, 3.6.1.5), encoded by k141_128_61.
- CDP + H+ + Phosphoenolpyruvate -> CTP + Pyruvate in the cytosol. Pyruvate kinase(4) (EC 2.7.1.40), encoded by k141_117_19.
- CTP + H2O -> CMP + H+ + Diphosphate in the cytosol. Nucleoside triphosphate pyrophosphorylase (ctp) (EC 3.6.1.65, 3.6.1.8, 3.6.1.9), encoded by k141_67_21.
- CTP + Reduced thioredoxin -> DCTP + H2O + Oxidized thioredoxin in the cytosol. Ribonucleoside triphosphate reductase  CTP (EC 1.17.4.2), encoded by k141_128_41 or k141_158_38.
- DCTP + H2O + H+ -> DUTP + Ammonium in the cytosol. DCTP deaminase (EC 3.5.4.13), encoded by k141_67_69.
- DUTP + H2O -> DUMP + H+ + Diphosphate in the cytosol. DUTP diphosphatase (EC 3.6.1.-, 3.6.1.23, 3.6.1.9), encoded by k141_42_20 or k141_67_21.
- DUMP + H2O -> Deoxyuridine + Phosphate in the cytosol. 5'-nucleotidase (dUMP) (EC 3.1.3.5, 3.1.3.89), encoded by k141_128_12 or k141_16_90.
- ATP + Deoxyuridine -> ADP + DUMP + H+ in the cytosol. Deoxyuridine kinase (ATP:Deoxyuridine) (EC 2.7.1.145, 2.7.1.21), encoded by k141_72_17.
- DUMP + 5,10-Methylenetetrahydrofolate -> 7,8-Dihydrofolate + DTMP in the cytosol. Thymidylate synthase (EC 2.1.1.45), encoded by k141_142_54.
- ATP + DTMP <-> ADP + DTDP in the cytosol. DTMP kinase (EC 2.7.4.12, 2.7.4.13, 2.7.4.9), no gene assigned.
- ATP + DTDP <-> ADP + DTTP in the cytosol. Nucleoside-diphosphate kinase (ATP:dTDP) (EC 2.7.4.6), encoded by k141_158_10 or k141_1_13.
- DTTP + H2O -> DTMP + H+ + Diphosphate in the cytosol. Nucleoside triphosphate pyrophosphorylase (dttp) (EC 3.6.1.19, 3.6.1.9), encoded by k141_23_19 or k141_67_21.
- DTMP + H2O -> Phosphate + Thymidine in the cytosol. 5'-nucleotidase (dTMP) (EC 3.1.3.35, 3.1.3.5, 3.1.3.89), encoded by k141_128_12 or k141_16_90.
- ATP + Thymidine -> ADP + DTMP + H+ in the cytosol. Thymidine kinase (ATP:thymidine) (EC 2.7.1.145, 2.7.1.21), encoded by k141_72_17.
- ATP + DUMP <-> ADP + DUDP in the cytosol. Uridylate kinase (dUMP) (EC 2.7.4.13, 2.7.4.4, 2.7.4.9), encoded by k141_128_53 or k141_142_67.
- ATP + DUDP <-> ADP + DUTP in the cytosol. Nucleoside-diphosphate kinase (ATP:dUDP) (EC 2.7.4.6), encoded by k141_158_10 or k141_1_13.
- ATP + DCDP <-> ADP + DCTP in the cytosol. Nucleoside-diphosphate kinase (ATP:dCDP) (EC 2.7.4.6), encoded by k141_158_10 or k141_1_13.
- DCTP + H2O -> DCMP + H+ + Diphosphate in the cytosol. Nucleoside triphosphate pyrophosphorylase (dctp) (EC 3.6.1.12, 3.6.1.65, 3.6.1.9), encoded by k141_67_21.
- ATP + DCMP <-> ADP + DCDP in the cytosol. Cytidylate kinase (dCMP) (EC 2.7.4.13, 2.7.4.14, 2.7.4.25), encoded by k141_142_67.
- DCMP + H2O -> Deoxycytidine + Phosphate in the cytosol. 5'-nucleotidase (dCMP) (EC 3.1.3.5, 3.1.3.89), encoded by k141_128_12 or k141_16_90.
- Deoxycytidine + H2O + H+ -> Deoxyuridine + Ammonium in the cytosol. Deoxycytidine deaminase (EC 3.5.4.5), encoded by k141_67_69.
- CTP + Flavodoxin (reduced) - obsolete -> DCTP + Flavodoxin (oxidized) - obsolete + H2O in the cytosol. Ribonucleoside-triphosphate reductase (CTP) (flavodoxin), encoded by k141_158_38 or (k141_158_38 and k141_39_6).
- CDP + Reduced thioredoxin -> DCDP + H2O + Oxidized thioredoxin in the cytosol. Ribonucleoside-diphosphate reductase (CDP) (EC 1.17.4.1), encoded by k141_120_1 or k141_128_41 or k141_137_12 or k141_159_8 or k141_78_32 or (k141_120_1 and k141_137_12) or (k141_128_41 and k141_137_12) or (k141_137_11 and k141_137_12) or (k141_137_12 and k141_159_8).
- CDP + Glutaredoxin (reduced) -> DCDP + Glutaredoxin (oxidized) + H2O in the cytosol. Ribonucleoside-diphosphate reductase (CDP) (glutaredoxin), encoded by k141_137_12.
- 2 GTP -> Cyclic diguanosine monophosphate + 2 Diphosphate in the cytosol. Diguanylate cyclase, encoded by k141_117_50 or k141_159_12 or k141_49_49 or k141_64_31.
- GTP + 2 H2O -> GMP + 2 H+ + 2 Phosphate in the cytosol. GTP diphosphohydrolase (EC 3.6.1.5), encoded by k141_128_17.
- GTP + H2O + H+ -> Ammonium + XTP in the cytosol. GTP amine hydrolysis (spontaneous), spontaneous (no gene).
- H2O + XTP -> H+ + Diphosphate + Xanthosine 5'-phosphate in the cytosol. Nucleoside triphosphate pyrophosphorylase (xtp) (EC 3.6.1.-, 3.6.1.66), encoded by k141_49_44 or k141_67_21.
- GTP -> 3',5'-Cyclic GMP + Diphosphate in the cytosol. Guanylate cyclase (EC 4.6.1.1, 4.6.1.2), encoded by k141_145_1 or k141_57_17.
- 3',5'-Cyclic GMP + H2O -> GMP + H+ in the cytosol. 3',5'-cyclic-nucleotide phosphodiesterase (EC 3.1.4.17, 3.1.4.35), encoded by k141_100_10.
- 5-Phosphoguanylyl(3->5)guanosine + H2O -> 2 GMP + H+ in the cytosol. Linear diguanylate phosphodiesterase, no gene assigned.
- ATP + GDP <-> ADP + GTP in the cytosol. Nucleoside-diphosphate kinase (ATP:GDP) (EC 2.7.4.6), encoded by k141_158_10 or k141_1_13.
- ATP + UDP <-> ADP + UTP in the cytosol. Nucleoside-diphosphate kinase (ATP:UDP) (EC 2.7.4.6), encoded by k141_158_10 or k141_1_13.
- H2O + UTP -> H+ + Diphosphate + UMP in the cytosol. Nucleoside triphosphate pyrophosphorylase (utp) (EC 3.6.1.8, 3.6.1.9), encoded by k141_23_19 or k141_67_21.
- Reduced thioredoxin + UTP -> DUTP + H2O + Oxidized thioredoxin in the cytosol. Ribonucleoside triphosphate reductase  UTP (EC 1.17.4.2), encoded by k141_128_41 or k141_158_38.
- Flavodoxin (reduced) - obsolete + UTP -> DUTP + Flavodoxin (oxidized) - obsolete + H2O in the cytosol. Ribonucleoside-triphosphate reductase (UTP) (flavodoxin), encoded by k141_158_38 or (k141_158_38 and k141_39_6).
- ATP + H+ + Nicotinate D-ribonucleotide <-> Deamino-NAD+ + Diphosphate in the cytosol. Nicotinate-nucleotide adenylyltransferase (EC 2.7.7.1, 2.7.7.18), encoded by k141_158_50.
- CMP + H2O -> Cytidine + Phosphate in the cytosol. 5'-nucleotidase (CMP) (EC 3.1.3.5, 3.1.3.91), encoded by k141_128_12 or k141_16_90.
- Cytidine + H2O + H+ -> Ammonium + Uridine in the cytosol. Cytidine deaminase (EC 3.5.4.5), encoded by k141_120_50.
- ATP + Cytidine -> ADP + CMP + H+ in the cytosol. ATP:cytidine 5'-phosphotransferase (EC 2.7.1.213, 2.7.1.48), encoded by k141_120_12 or k141_42_35.
- Cytidine + GTP -> CMP + GDP + H+ in the cytosol. Cytidine kinase (GTP) (EC 2.7.1.213, 2.7.1.48), encoded by k141_120_12 or k141_42_35.
- AMP + H2O -> Adenosine + Phosphate in the cytosol. 5'-nucleotidase (AMP) (EC 3.1.3.5), encoded by k141_128_12 or k141_16_90.
- Adenosine + H2O + H+ -> Inosine + Ammonium in the cytosol. Adenosine deaminase (EC 3.5.4.4), encoded by k141_128_46 or k141_5_183.
- Adenosine + ATP -> ADP + AMP + H+ in the cytosol. Adenosine kinase (EC 2.7.1.20, 2.7.1.74), encoded by k141_158_10 or k141_45_15.
- GTP + H2O -> GDP + H+ + Phosphate in the cytosol. Nucleoside-triphosphatase (GTP) (EC 3.6.1.15, 3.6.1.5, 3.6.5.1, 3.6.5.2, 3.6.5.3, 3.6.5.4, 3.6.5.5, 3.6.5.6), encoded by k141_128_61 or k141_128_72 or k141_129_52 or k141_142_70 or k141_51_12 or k141_56_2 or (k141_129_52 and k141_45_27 and k141_49_44 and k141_78_48).
- GTP + H2O -> GMP + H+ + Diphosphate in the cytosol. Nucleoside triphosphate pyrophosphorylase (gtp) (EC 3.6.1.-, 3.6.1.8, 3.6.1.9), encoded by k141_150_13 or k141_67_21 or (k141_137_11 and k141_137_12).
- ATP + H2O -> AMP + H+ + Diphosphate in the cytosol. Nucleoside triphosphate pyrophosphorylase (atp) (EC 3.6.1.8, 3.6.1.9), encoded by k141_67_21.
- GTP + H2O -> Guanosine + Inorganic triphosphate in the cytosol. Nucleoside triphosphate tripolyhydrolase, encoded by k141_42_19.
- H+ + Phosphoenolpyruvate + UDP -> Pyruvate + UTP in the cytosol. Pyruvate kinase(2) (EC 2.7.1.40), encoded by k141_117_19.
- GDP + H+ + Phosphoenolpyruvate -> GTP + Pyruvate in the cytosol. Pyruvate kinase(3) (EC 2.7.1.40), encoded by k141_117_19.
- ADP + Reduced thioredoxin -> DADP + H2O + Oxidized thioredoxin in the cytosol. Ribonucleoside-diphosphate reductase (ADP) (EC 1.17.4.1), encoded by k141_120_1 or k141_128_41 or k141_137_12 or k141_159_8 or k141_78_32 or (k141_120_1 and k141_137_12) or (k141_128_41 and k141_137_12) or (k141_137_11 and k141_137_12) or (k141_137_12 and k141_159_8).
- ATP + DAMP <-> ADP + DADP in the cytosol. Deoxyadenylate kinase (EC 2.7.4.11, 2.7.4.13, 2.7.4.3), encoded by k141_158_10.
- ATP + DADP <-> ADP + DATP in the cytosol. Nucleoside-diphosphate kinase (ATP:dADP) (EC 2.7.4.6), encoded by k141_158_10 or k141_1_13.
- DATP + H2O + H+ -> DITP(4-) + Ammonium in the cytosol. DATP amine hydrolysis (spontaneous), spontaneous (no gene).
- DITP(4-) + H2O -> DIDP; 2'-deoxyinosine-5'-diphosphate(3-) + H+ + Phosphate in the cytosol. Nucleoside-triphosphatase (dITP), encoded by k141_49_44.
- DITP(4-) + H2O -> DIMP C10H12N4O7P + H+ + Diphosphate in the cytosol. Nucleoside triphosphate pyrophosphorylase (ditp) (EC 3.6.1.-, 3.6.1.66), encoded by k141_49_44 or k141_67_21.
- DIMP C10H12N4O7P + H2O -> Deoxyinosine + Phosphate in the cytosol. 5'-nucleotidase (dIMP), encoded by k141_128_12.
- DATP + H2O -> DAMP + H+ + Diphosphate in the cytosol. Nucleoside triphosphate pyrophosphorylase (datp) (EC 3.6.1.19, 3.6.1.9), encoded by k141_67_21.
- DAMP + H2O -> Deoxyadenosine + Phosphate in the cytosol. 5'-nucleotidase (dAMP) (EC 3.1.3.5, 3.1.3.89), encoded by k141_128_12 or k141_16_90.
- Deoxyadenosine + H2O + H+ -> Deoxyinosine + Ammonium in the cytosol. Deoxyadenosine deaminase (EC 3.5.4.4), encoded by k141_128_46 or k141_5_183.
- ADP + Glutaredoxin (reduced) -> DADP + Glutaredoxin (oxidized) + H2O in the cytosol. Ribonucleoside-diphosphate reductase (ADP) (glutaredoxin), encoded by k141_137_12.
- GDP + Reduced thioredoxin -> DGDP + H2O + Oxidized thioredoxin in the cytosol. Ribonucleoside-diphosphate reductase (GDP) (EC 1.17.4.1), encoded by k141_120_1 or k141_128_41 or k141_137_12 or k141_159_8 or k141_78_32 or (k141_120_1 and k141_137_12) or (k141_128_41 and k141_137_12) or (k141_137_11 and k141_137_12) or (k141_137_12 and k141_159_8).
- ATP + DGMP <-> ADP + DGDP in the cytosol. Deoxyguanylate kinase (dGMP:ATP) (EC 2.7.4.12, 2.7.4.13, 2.7.4.8), encoded by k141_158_48.
- ATP + DGDP <-> ADP + DGTP in the cytosol. Nucleoside-diphosphate kinase (ATP:dGDP) (EC 2.7.4.6), encoded by k141_158_10 or k141_1_13.
- DGTP + H2O -> DGMP + H+ + Diphosphate in the cytosol. Nucleoside triphosphate pyrophosphorylase (dgtp) (EC 3.6.1.-, 3.6.1.19, 3.6.1.9), encoded by k141_150_13 or k141_67_21.
- DGMP + H2O -> Deoxyguanosine + Phosphate in the cytosol. 5'-nucleotidase (dGMP) (EC 3.1.3.5, 3.1.3.89), encoded by k141_128_12 or k141_16_90.
- DGTP + H2O -> Deoxyguanosine + Inorganic triphosphate in the cytosol. Nucleoside triphosphate tripolyhydrolase (EC 3.1.5.1), encoded by k141_42_19.
- GDP + Glutaredoxin (reduced) -> DGDP + Glutaredoxin (oxidized) + H2O in the cytosol. Ribonucleoside-diphosphate reductase (GDP) (glutaredoxin), encoded by k141_137_12.
- Reduced thioredoxin + UDP -> DUDP + H2O + Oxidized thioredoxin in the cytosol. Ribonucleoside-diphosphate reductase (UDP) (EC 1.17.4.1), encoded by k141_120_1 or k141_128_41 or k141_137_12 or k141_159_8 or k141_78_32 or (k141_120_1 and k141_137_12) or (k141_128_41 and k141_137_12) or (k141_137_11 and k141_137_12) or (k141_137_12 and k141_159_8).
- Glutaredoxin (reduced) + UDP -> DUDP + Glutaredoxin (oxidized) + H2O in the cytosol. Ribonucleoside-diphosphate reductase (UDP) (glutaredoxin), encoded by k141_137_12.
- ATP + Reduced thioredoxin -> DATP + H2O + Oxidized thioredoxin in the cytosol. Ribonucleoside triphosphate reductase  ATP (EC 1.17.4.2), encoded by k141_128_41 or k141_158_38.
- ATP + Flavodoxin (reduced) - obsolete -> DATP + Flavodoxin (oxidized) - obsolete + H2O in the cytosol. Ribonucleoside-triphosphate reductase (ATP) (flavodoxin), encoded by k141_158_38 or (k141_158_38 and k141_39_6).
- GTP + Reduced thioredoxin -> DGTP + H2O + Oxidized thioredoxin in the cytosol. Ribonucleoside triphosphate reductase  GTP (EC 1.17.4.2), encoded by k141_128_41 or k141_158_38.
- Flavodoxin (reduced) - obsolete + GTP -> DGTP + Flavodoxin (oxidized) - obsolete + H2O in the cytosol. Ribonucleoside-triphosphate reductase (GTP) (flavodoxin), encoded by k141_158_38 or (k141_158_38 and k141_39_6).

Genes: k141_128_12, k141_128_46, k141_5_183, k141_146_15, k141_158_10, k141_45_15, k141_25_2, k141_28_20, k141_117_4, k141_158_11, k141_49_112, k141_154_106, k141_120_97, k141_77_23, k141_120_50, k141_120_12, k141_42_35, k141_142_67, k141_28_16, k141_67_69, k141_158_48, k141_117_50, k141_159_12, k141_49_49, k141_64_31, k141_24_4, k141_72_17, k141_35_59, k141_87_7, k141_42_20, k141_67_21, k141_128_17, k141_145_1, k141_57_17, k141_128_1, k141_1_13, k141_158_50, k141_16_90, k141_128_61, k141_49_44, k141_128_72, k141_129_52, k141_142_70, k141_51_12, k141_56_2, k141_45_27, k141_78_48, k141_150_13, k141_137_11, k141_137_12, k141_23_19, k141_42_19, k141_100_10, k141_117_19, k141_120_1, k141_128_41, k141_159_8, k141_78_32, k141_158_38, k141_39_6, k141_142_54, k141_128_53, k141_117_54, k141_107_19